Pathway: Glutathione metabolism - Brucella melitensis M5-90
KEGG pathway bmg00480
Organism: Brucella melitensis M5-90 (Prokaryotes > Bacteria > Alphaproteobacteria > Brucella)
The steps and any description are KEGG's general ones. This genome's genes are matched to them by orthology.
Class: Metabolism > Metabolism of other amino acids

[Glutathione biosynthesis, glutamate => glutathione (module M00118, complete in this genome)]
Step 1: L-Glutamate => gamma-L-Glutamyl-L-cysteine. ATP + L-Glutamate + L-Cysteine <=> ADP + Orthophosphate + gamma-L-Glutamyl-L-cysteine (R00894, EC 6.3.2.2). Catalysed by glutamate---cysteine ligase: BM590_B0725.
Step 2: gamma-L-Glutamyl-L-cysteine => Glutathione. ATP + gamma-L-Glutamyl-L-cysteine + Glycine <=> ADP + Orthophosphate + Glutathione (R00497, EC 6.3.2.3). Catalysed by glutathione synthase: BM590_A2122.

[Further reactions]
* 5-Oxoproline => L-Glutamate. ATP + 5-Oxoproline + 2 H2O <=> ADP + Orthophosphate + L-Glutamate (R00251, EC 3.5.2.9). Catalysed by 5-oxoprolinase (ATP-hydrolysing): BM590_B0646.
* NADPH + Glutathione disulfide => NADP+ + Glutathione. 2 Glutathione + NADP+ <=> Glutathione disulfide + NADPH + H+ (R00115, EC 1.8.1.7). Catalysed by glutathione reductase (NADPH): BM590_A1013.
* Cys-Gly => Glycine + L-Cysteine. Cys-Gly + H2O <=> L-Cysteine + Glycine (R00899, EC 3.4.11.1, 3.4.11.2). Catalysed by leucyl aminopeptidase: BM590_A0703, BM590_A2169; aminopeptidase N: BM590_A0635.
* RX + Glutathione => R-S-Glutathione. RX + Glutathione <=> Halide + R-S-Glutathione (R03522, EC 2.5.1.18). Catalysed by glutathione S-transferase: BM590_A0716, BM590_A1491, BM590_B0977, BM590_B1018.
* R-S-Cysteinylglycine => S-Substituted L-cysteine + Glycine. R-S-Cysteinylglycine + H2O <=> S-Substituted L-cysteine + Glycine (R04951, EC 3.4.11.1, 3.4.11.2). Catalysed by leucyl aminopeptidase: BM590_A0703, BM590_A2169; aminopeptidase N: BM590_A0635.
* Glutathione <=> Cys-Gly + 5-Oxoproline (R11861, EC 4.3.2.7). Catalysed by glutathione-specific gamma-glutamylcyclotransferase: BM590_A1977.
* Glutathione => Glutathione disulfide. 2 Glutathione + ROOH <=> Glutathione disulfide + H2O + ROH (R12578, EC 1.11.1.27). Catalysed by glutaredoxin/glutathione-dependent peroxiredoxin: BM590_A0496.
* NADP+ => NADPH. Isocitrate + NADP+ <=> 2-Oxoglutarate + CO2 + NADPH + H+ (R00267, EC 1.1.1.42). Catalysed by isocitrate dehydrogenase: BM590_A1197.
* NADP+ => NADPH. 6-Phospho-D-gluconate + NADP+ <=> D-Ribulose 5-phosphate + CO2 + NADPH + H+ (R01528, EC 1.1.1.44). Catalysed by 6-phosphogluconate dehydrogenase: BM590_B0112.
* NADP+ => NADPH. beta-D-Glucose 6-phosphate + NADP+ <=> D-Glucono-1,5-lactone 6-phosphate + NADPH + H+ (R02736, EC 1.1.1.363, 1.1.1.49). Catalysed by glucose-6-phosphate 1-dehydrogenase: BM590_B0741.
* L-Ornithine => Putrescine. L-Ornithine <=> Putrescine + CO2 (R00670, EC 4.1.1.17). Catalysed by ornithine decarboxylase: BM590_B0100.

[Compounds on the reference map, across all species]
NADPH; NADP+; Acetyl-CoA; L-Glutamate; Glycine; Glutathione; Ascorbate; L-Ornithine; L-Cysteine; Glutathione disulfide; Putrescine; L-Amino acid; Spermidine; gamma-L-Glutamyl-L-cysteine; Spermine; RX; Cys-Gly; Cadaverine; 5-Oxoproline; Trypanothione; R-S-Glutathione; Trypanothione disulfide; Bis-gamma-glutamylcystine; (5-L-Glutamyl)-L-amino acid; Dehydroascorbate; S-Substituted L-cysteine; S-Substituted N-acetyl-L-cysteine; R-S-Cysteinylglycine; Glutathionylspermidine; Glutathionylspermine; Bis(glutathionyl)spermine; Bis(glutathionyl)spermine disulfide; Aminopropylcadaverine; Glutathionylaminopropylcadaverine; Homotrypanothione; Homotrypanothione disulfide; Tryparedoxin; Tryparedoxin disulfide

[Modules complete in this genome]
* Glutathione biosynthesis, glutamate => glutathione (M00118)

[Related pathways]
* Arginine biosynthesis; Alanine, aspartate and glutamate metabolism; Cysteine and methionine metabolism; Taurine and hypotaurine metabolism; Cyanoamino acid metabolism
